iCbes, Genome-scale metabolic model of Cladicellulosiruptor bescii (zhanglab/GEM-iCbes): "Pyruvate metabolism"
Organism: an organism or community that the file does not name
5 reactions and 3 genes.

1. abiotic decarboxylation of acetolactate (spontaneous)
   H+ + (S)-2-Acetolactate => CO2 + Acetoin  (cytosol)
   Evidence: PMID 30009131
   Note: "Acetoin is generated from pyruvate by the action of acetolactate synthase and the abiotic decarboxylation of acetolactate to acetoin at high temperatures (above 60C)."

2. ATP:pyruvate,phosphate phosphotransferase (PPDK, PPi-dependent pyruvate phosphate dikinase), EC 2.7.9.1
   Diphosphate + AMP + Phosphoenolpyruvate + H+ <=> ATP + Orthophosphate + Pyruvate  (cytosol)
   Genes: Athe_1409
   Evidence: PMID 20557574

3. oxaloacetate decarboxylation (spontaneous)
   Oxaloacetate + H+ => CO2 + Pyruvate  (cytosol)
   Evidence: PMID 21665973
   Note: "oxaloacetate is unstanle and could decarboxylyzes sponteneously."

4. acetyl-CoA:phosphate acetyltransferase, EC 2.3.1.8
   Orthophosphate + Acetyl-CoA <=> CoA + Acetyl phosphate  (cytosol)
   Genes: Athe_1494
   Evidence: PMID 31097544

5. ATP:acetate phosphotransferase, EC 2.7.2.1, 2.7.2.15
   ADP + Acetyl phosphate <=> ATP + Acetate  (cytosol)
   Genes: Athe_1493
   Evidence: PMID 31097544